Organism: Homo sapiens
Category: Metabolic

Steps
1. NADH + Dihydroxyacetone phosphate + Hydrogen Ion => NAD + Glycerol 3-phosphate; catalyst: Glycerol-3-phosphate dehydrogenase [NAD(+)], cytoplasmic (GPD1)
2. Eicosadienoyl-CoA + Glycerol 3-phosphate => Coenzyme A + LPA(20:2(11Z,14Z)/0:0); catalyst: Glycerol-3-phosphate acyltransferase 1, mitochondrial (GPAM)
3. Adrenoyl-CoA + LPA(20:2(11Z,14Z)/0:0) => Coenzyme A + PA(20:2(11Z,14Z)/22:4(7Z,10Z,13Z,16Z)); catalyst: 1-acyl-sn-glycerol-3-phosphate acyltransferase alpha (AGPAT1)
4. Water + PA(20:2(11Z,14Z)/22:4(7Z,10Z,13Z,16Z)) => DG(20:2(11Z,14Z)/22:4(7Z,10Z,13Z,16Z)/0:0) + Phosphate; catalyst: Phosphatidate phosphatase LPIN1 (LPIN1)
5. DG(20:2(11Z,14Z)/22:4(7Z,10Z,13Z,16Z)/0:0) + Osbondoyl-CoA => Coenzyme A + TG(20:2(11Z,14Z)/22:4(7Z,10Z,13Z,16Z)/22:5(4Z,7Z,10Z,13Z,16Z)); catalyst: Diacylglycerol O-acyltransferase 1 (DGAT1)

Linked pathways
Glycolysis via Dihydroxyacetone phosphate

Proteins
Glycerol-3-phosphate acyltransferase 1, mitochondrial (GPAM, Q9HCL2); Glycerol-3-phosphate dehydrogenase [NAD(+)], cytoplasmic (GPD1, P21695); 1-acyl-sn-glycerol-3-phosphate acyltransferase alpha (AGPAT1, Q99943); Diacylglycerol O-acyltransferase 1 (DGAT1, O75907); Phosphatidate phosphatase LPIN1 (LPIN1, Q14693)

Metabolites
Adrenoyl-CoA; Coenzyme A; DG(20:2(11Z,14Z)/22:4(7Z,10Z,13Z,16Z)/0:0); Dihydroxyacetone phosphate; Eicosadienoyl-CoA; Glycerol 3-phosphate; Hydrogen Ion; LPA(20:2(11Z,14Z)/0:0); NAD; NADH; Osbondoyl-CoA; PA(20:2(11Z,14Z)/22:4(7Z,10Z,13Z,16Z)); Phosphate; TG(20:2(11Z,14Z)/22:4(7Z,10Z,13Z,16Z)/22:5(4Z,7Z,10Z,13Z,16Z)); Water

Summary
A triglyceride (TG, triacylglycerol, TAG, or triacylglyceride) is an ester derived from glycerol and three fatty acids. Triglycerides are the main constituents of body fat in humans and other animals, as well as vegetable fat. They are also present in the blood to enable the bidirectional transference of adipose fat and blood glucose from the liver, and are a major component of human skin oils. (Wikipedia) De novo biosynthesis of triglycerides is also known as the phosphatidic acid pathway, and it is mainly associated with the liver and adipose tissue. All membrane-localized enzymes are coloured dark green in the image. First, dihydroxyacetone phosphate (or glycerone phosphate) from glycolysis is used by the cytosolic enzyme glycerol-3-phosphate dehydrogenase [NAD(+)] to synthesize sn-glycerol 3-phosphate. Second, the mitochondrial outer membrane enzyme glycerol-3-phosphate acyltransferase esterifies an acyl-group to the sn-1 position of sn-glycerol 3-phosphate to form 1-acyl-sn-glycerol 3-phosphate (lysophosphatidic acid or LPA). The next three steps are localized to the endoplasmic reticulum membrane. The enzyme 1-acyl-sn-glycerol-3-phosphate acyltransferase converts LPA into phosphatidic acid (1,2-diacyl-sn-glycerol 3-phosphate) by esterifying an acyl-group to the sn-2 position of the glycerol backbone. Next, magnesium-dependent phosphatidate phosphatase catalyzes the conversion of phosphatidic acid into diacylglycerol. Last, the enzyme diacylglycerol O-acyltransferase synthesizes triacylglycerol from diacylglycerol and a fatty acyl-CoA.

References
PMID 18238778, PMID 21873652, PMID 16214399, PMID 8944226, PMID 24549054, PMID 7772607, PMID 14702039, PMID 17974005

Pathway: De Novo Triacylglycerol Biosynthesis TG(20:2(11Z,14Z)/22:4(7Z,10Z,13Z,16Z)/22:5(4Z,7Z,10Z,13Z,16Z)) (SMP0034793, PW035695)